AGORA 1.03 Vibrio parahaemolyticus RIMD 2210633: Miscellaneous
Organism: Vibrio parahaemolyticus RIMD 2210633
3 reactions and 7 genes.

- CO2 + H2O <=> H+ + Bicarbonate in the cytosol. Carboxylic Acid Dissociation, encoded by g.421.peg.2126 or g.421.peg.1912 or g.421.peg.3870.
- H2O + triphosphate(5-) => H+ + phosphate + Diphosphate in the cytosol. Inorganic Triphosphatase (EC 3.6.1.25), no gene assigned.
- Hydrogen peroxide + methanol => formaldehyde + 2 H2O in the cytosol. Peroxidase (Multiple Substrates) (EC 1.11.1.21, 1.11.1.6, 1.11.1.7), encoded by (g.421.peg.3749 or g.421.peg.2730 or g.421.peg.2492 or g.421.peg.3612) or (g.421.peg.2730 or g.421.peg.3749).

Genes: g.421.peg.2126, g.421.peg.1912, g.421.peg.3870, g.421.peg.3749, g.421.peg.2730, g.421.peg.2492, g.421.peg.3612